Organism: Rattus norvegicus
Category: Metabolic

Reactions and transport
1. NADH + Dihydroxyacetone phosphate + Hydrogen Ion => NAD + Glycerol 3-phosphate; catalysed by Glycerol-3-phosphate dehydrogenase [NAD(+)], cytoplasmic (Gpd1l)
2. Pentadecanoyl-CoA + Glycerol 3-phosphate => Coenzyme A + LPA(15:0/0:0); catalysed by Glycerol-3-phosphate acyltransferase 2, mitochondrial (Gpat2)
3. Transport: LPA(15:0/0:0) [Mitochondrial Outer Membrane] => LPA(15:0/0:0) [Endoplasmic Reticulum Membrane]
4. LPA(15:0/0:0) + Docosadienoyl-CoA => Coenzyme A + PA(15:0/22:2(13Z,16Z)); catalysed by 1-acylglycerol-3-phosphate O-acyltransferase 1
5. Water + PA(15:0/22:2(13Z,16Z)) => DG(15:0/22:2(13Z,16Z)/0:0) + Phosphate; catalysed by Lipin 2
6. Nervonoyl-CoA + DG(15:0/22:2(13Z,16Z)/0:0) => Coenzyme A + TG(15:0/22:2(13Z,16Z)/24:1(15Z)); catalysed by Diacylglycerol O-acyltransferase (Dgat1)

Linked pathways
Glycolysis via Dihydroxyacetone phosphate

Proteins
Glycerol-3-phosphate dehydrogenase [NAD(+)] (Gpd1l, D3ZAP9); Glycerol-3-phosphate acyltransferase 2, mitochondrial (Gpat2, D3ZI76); 1-acylglycerol-3-phosphate O-acyltransferase 1; Lipin 2; Diacylglycerol O-acyltransferase 1 (Dgat1, Q9ERM3)

Metabolites
Coenzyme A; DG(15:0/22:2(13Z,16Z)/0:0); Dihydroxyacetone phosphate; Docosadienoyl-CoA; Glycerol 3-phosphate; Hydrogen Ion; LPA(15:0/0:0); NAD; NADH; Nervonoyl-CoA; PA(15:0/22:2(13Z,16Z)); Pentadecanoyl-CoA; Phosphate; TG(15:0/22:2(13Z,16Z)/24:1(15Z)); Water

Description
A triglyceride (TG, triacylglycerol, TAG, or triacylglyceride) is an ester derived from glycerol and three fatty acids. Triglycerides are the main constituents of body fat in humans and other animals, as well as vegetable fat. They are also present in the blood to enable the bidirectional transference of adipose fat and blood glucose from the liver, and are a major component of human skin oils (Wikipedia). De novo biosynthesis of triglycerides is also known as the phosphatidic acid pathway, and it is mainly associated with the liver and adipose tissue. All membrane-localized enzymes are coloured dark green in the image. First, dihydroxyacetone phosphate (or glycerone phosphate) from glycolysis is used by the cytosolic enzyme glycerol-3-phosphate dehydrogenase [NAD(+)] to synthesize sn-glycerol 3-phosphate. Second, the mitochondrial outer membrane enzyme glycerol-3-phosphate acyltransferase esterifies an acyl-group to the sn-1 position of sn-glycerol 3-phosphate to form 1-acyl-sn-glycerol 3-phosphate (lysophosphatidic acid or LPA). The next three steps are localized to the endoplasmic reticulum membrane. The enzyme 1-acyl-sn-glycerol-3-phosphate acyltransferase converts LPA into phosphatidic acid (1,2-diacyl-sn-glycerol 3-phosphate) by esterifying an acyl-group to the sn-2 position of the glycerol backbone. Next, magnesium-dependent phosphatidate phosphatase catalyzes the conversion of phosphatidic acid into diacylglycerol. Last, the enzyme diacylglycerol O-acyltransferase synthesizes triacylglycerol from diacylglycerol and a fatty acyl-CoA.

Pathway: De Novo Triacylglycerol Biosynthesis TG(15:0/22:2(13Z,16Z)/24:1(15Z)) (SMP0089112, PW090131)